A KEGG organism pathway
Organism: Desulforamulus ferrireducens (Prokaryotes > Bacteria > Clostridia > Desulforamulus)
Projected from a reference pathway through KEGG orthologs, so not all of it need apply to this organism.

## Reaction sequence 1
Step 1: Sulfate => Adenylyl sulfate. ATP + Sulfate <=> Diphosphate + Adenylyl sulfate (R00529, EC 2.7.7.4). Catalysed by sulfate adenylyltransferase: B0537_03645.
Step 2: Adenylyl sulfate => Sulfite. AMP + Sulfite + FAD <=> Adenylyl sulfate + FADH2 (R08553, EC 1.8.99.2). Catalysed by adenylylsulfate reductase, subunit A: B0537_03655; adenylylsulfate reductase, subunit B: B0537_03650.
Step 3: Sulfite => Protein-trisulfide. Protein-trisulfide + NAD+ + 3 H2O <=> Protein dithiol + Sulfite + NADH + H+ (R00861, EC 1.8.1.22). Catalysed by dissimilatory sulfite reductase alpha subunit: B0537_15845; dissimilatory sulfite reductase beta subunit: B0537_15840.
Step 4: Protein-trisulfide => Hydrogen sulfide. Hydrogen sulfide + Protein dithiol + 2 p-Benzoquinone <=> Protein-trisulfide + 2 Hydroquinone (R13227, EC 1.8.5.10). Catalysed by [DsrC]-trisulfide reductase subunit M: B0537_15905; [DsrC]-trisulfide reductase subunit K: B0537_15900.

## Further reactions
- Hydrogen sulfide => L-Cysteine. O-Acetyl-L-serine + Hydrogen sulfide <=> L-Cysteine + Acetate (R00897, EC 2.5.1.47). Catalysed by cysteine synthase: B0537_06505, B0537_14285.

This pathway is Sulfur cycle - Desulforamulus ferrireducens.
KEGG pathway dfg01320
Class: Pathway map

## Modules complete in this genome
- Cysteine biosynthesis, serine => cysteine (M00021)
